One subsystem of KBase model GCF_000832905.1, a genome-scale metabolic model of Heyndrickxia coagulans DSM 1 = ATCC 7050: 22 reactions and 28 genes.
The model file names no subsystems; reactions are grouped by the subsystem or pathway that their identifiers have in BiGG, VMH, KEGG or MetaCyc, so a group may be only a fragment of its pathway.

- ATP + Oxaloacetate → ADP + CO2 + Phosphoenolpyruvate in the cytosol. ATP:oxaloacetate carboxy-lyase (transphosphorylating;phosphoenolpyruvate-forming) (EC 4.1.1.49), encoded by pckA [BF29_RS05715]. KEGG R00341.
- ATP + Pyruvate ⇌ ADP + Phosphoenolpyruvate + H+ in the cytosol. ATP:pyruvate 2-O-phosphotransferase (EC 2.7.1.40), encoded by pyk [BF29_RS05210]. KEGG R00200.
- 2-Phospho-D-glycerate ⇌ H2O + Phosphoenolpyruvate in the cytosol. 2-phospho-D-glycerate hydro-lyase (phosphoenolpyruvate-forming) (EC 4.2.1.11), encoded by eno [BF29_RS06795]. KEGG R00658.
- H2O + Salicin-6P → beta-D-Glucose 6-phosphate + Saligenin in the cytosol. Salicin 6-phosphate glucohydrolase (EC 3.2.1.86), encoded by BF29_RS14570. KEGG R05134.
- beta-D-Glucose 6-phosphate ⇌ D-fructose-6-phosphate in the cytosol. beta-D-Glucose 6-phosphate ketol-isomerase (EC 5.3.1.9), encoded by BF29_RS06195. KEGG R03321.
- ATP + beta-D-Glucose ⇌ ADP + H+ + beta-D-Glucose 6-phosphate in the cytosol. ATP:beta-D-glucose 6-phosphotransferase (EC 2.7.1.1, 2.7.1.2), encoded by BF29_RS03770. KEGG R01600.
- D-glucose-6-phosphate ⇌ beta-D-Glucose 6-phosphate in the cytosol. alpha-D-Glucose 6-phosphate ketol-isomerase (EC 5.1.3.15, 5.3.1.9), encoded by BF29_RS06195. KEGG R02739.
- NAD + Phosphate + Glyceraldehyde3-phosphate ⇌ NADH + H+ + 1,3-Bisphospho-D-glycerate in the cytosol. D-Glyceraldehyde-3-phosphate:NAD+ oxidoreductase(phosphorylating) (EC 1.2.1.12, 1.2.1.59), encoded by BF29_RS05155 and gap [BF29_RS06815]. KEGG R01061.
- ATP + 3-Phosphoglycerate ⇌ ADP + 1,3-Bisphospho-D-glycerate in the cytosol. ATP:3-phospho-D-glycerate 1-phosphotransferase (EC 2.7.2.3), encoded by BF29_RS06810. KEGG R01512.
- H2O + 1,3-Bisphospho-D-glycerate → Phosphate + H+ + 3-Phosphoglycerate in the cytosol. 3-Phospho-D-glyceroyl phosphate phosphohydrolase (EC 3.6.1.7), encoded by BF29_RS03970. KEGG R01515.
- 2-Phospho-D-glycerate ⇌ 3-Phosphoglycerate in the cytosol. 2-Phospho-D-glycerate 2,3-phosphomutase (EC 5.4.2.1, 5.4.2.11, 5.4.2.12), encoded by gpmI [BF29_RS06800]. KEGG R01518.
- NAD + L-Lactate ⇌ NADH + Pyruvate + H+ in the cytosol. (S)-Lactate:NAD+ oxidoreductase (EC 1.1.1.27), encoded by BF29_RS02270 and BF29_RS14740. KEGG R00703.
- Pyruvate + TPP + H+ → CO2 + 2-Hydroxyethyl-ThPP in the cytosol. pyruvate:thiamin diphosphate acetaldehydetransferase (decarboxylating) (EC 1.2.4.1, 2.2.1.6, 4.1.1.1), encoded by (ilvN [BF29_RS07485] and ilvB [BF29_RS07490]) or alsS [BF29_RS07225] or (BF29_RS00040 and pdhA [BF29_RS00035]). KEGG R00014.
- Lipoamide + 2-Hydroxyethyl-ThPP ⇌ TPP + S-Acetyldihydrolipoamide in the cytosol. 2-(alpha-Hydroxyethyl)thiamine diphosphate:lipoamide (EC 1.2.4.1), encoded by BF29_RS00040 and pdhA [BF29_RS00035]. KEGG R03270.
- Acetyl-CoA + Dihydrolipoamide ⇌ CoA + S-Acetyldihydrolipoamide in the cytosol. acetyl-CoA:enzyme N6-(dihydrolipoyl)lysine S-acetyltransferase (EC 2.3.1.12), encoded by BF29_RS00045 or BF29_RS02170. KEGG R02569.
- Glyceraldehyde3-phosphate ⇌ Glycerone-phosphate in the cytosol. D-glyceraldehyde-3-phosphate aldose-ketose-isomerase (EC 5.3.1.1), encoded by tpiA [BF29_RS06805]. KEGG R01015.
- ADPglucose + glycogen(n-1) ⇌ ADP + Glycogen in the cytosol. glycogen synthase (ADPGlc) (EC 2.4.1.21), encoded by glgA [BF29_RS02425].
- H2O + Arbutin-6P → Quinol + beta-D-Glucose 6-phosphate in the cytosol. Arbutin 6-phosphate glucohydrolase (EC 3.2.1.86), encoded by BF29_RS14570. KEGG R05133.
- NAD + Ethanol ⇌ NADH + H+ + Acetaldehyde in the cytosol. Ethanol:NAD+ oxidoreductase (EC 1.1.1.1, 1.1.1.71), encoded by adhE [BF29_RS14920] and BF29_RS07110 and adhP [BF29_RS08795]. KEGG R00754.
- H2O + NAD + Acetaldehyde → NADH + Acetate + 2 H+ in the cytosol. Acetaldehyde:NAD+ oxidoreductase (EC 1.2.1.3, 1.2.1.5), encoded by BF29_RS01560. KEGG R00710.
- ATP + CoA + Acetate ⇌ PPi + AMP + Acetyl-CoA + H+ in the cytosol. Acetate:CoA ligase (AMP-forming) (EC 6.2.1.1), encoded by acsA [BF29_RS05490]. KEGG R00235.
- D-Glucose ⇌ beta-D-Glucose in the cytosol. D-glucose 1-epimerase (EC 5.1.3.3), encoded by BF29_RS15250. KEGG R01602.

Subsystem: Glycolysis / Gluconeogenesis